iPicre1230 (pnnl/p_celeri_GEM): Fatty acid metabolism (part 5 of 10)
Organism: an organism or community that the file does not name
2265 reactions and 159 genes.

- acoa1629Z12Z [chloroplast] <=> acoa1629Z12Z [cytosol]. ACOA1629Z12Z_TrC, no gene assigned.
- acoa1629Z12Z + NADH + O2 => acoa1636Z9Z12Z + 2 H2O + NAD+ in the chloroplast. DESAT1636Z9Z12Z, encoded by Pren_g04655 or Pren_g11096 or Pren_g07576.
- 1octadecetri(6Z9Z12Z)g3p + acoa1636Z9Z12Z => 12dgr1836Z9Z12Z1636Z9Z12Zg3p + CoA in the chloroplast. 12dgr1836Z9Z12Z1636Z9Z12Zg3p_ACYLTRANSFERASE1, encoded by Pren_g04974 or Pren_g07894.
- 12dgr1836Z9Z12Z1636Z9Z12Zg3p + H2O => 12dgr1836Z9Z12Z1636Z9Z12Z + Phosphate in the chloroplast. 12dgr1836Z9Z12Z1636Z9Z12Z_PHOSPHATIDATEPHOSPHATASE1, encoded by Pren_g08380.
- 12dgr1836Z9Z12Z1636Z9Z12Z + UDP-galactose => 2 H+ + mgdg1836Z9Z12Z1636Z9Z12Z + UDP in the chloroplast. MGDG1836Z9Z12Z1636Z9Z12Z_SYN, encoded by Pren_g00737.
- mgdg1836Z9Z12Z1636Z9Z12Z + UDP-galactose => dgdg1836Z9Z12Z1636Z9Z12Z + UDP in the chloroplast. DGDG1836Z9Z12Z1636Z9Z12Z_SYN, encoded by Pren_g05426 or Pren_g06195 or Pren_g10304 or Pren_g11310.
- dgdg1836Z9Z12Z1636Z9Z12Z + 2 H2O => ac1636Z9Z12Z + ac1836Z9Z12Z + dggl + 2 H+ in the chloroplast. MGDG1836Z9Z12Z1636Z9Z12Z, encoded by Pren_g05426 or Pren_g06195 or Pren_g10304 or Pren_g11310.
- ac1836Z9Z12Z + ATP + CoA => acoa1836Z9Z12Z + AMP + Diphosphate in the chloroplast. AC1836Z9Z12Z_OXIDATION, encoded by Pren_g02054 or Pren_g01346.
- acoa1836Z9Z12Z + Glycerol 3-phosphate => 1octadecetri(6Z9Z12Z)g3p + CoA in the chloroplast. 1OCTADECETRI(6Z9Z12Z)G3P_ACYLTRANSFERASE1, encoded by Pren_g04974 or Pren_g07894.
- ac1836Z9Z12Z [cytosol] <=> ac1836Z9Z12Z [chloroplast]. AC1836Z9Z12Z_TrH, no gene assigned.
- dgdg1836Z9Z12Z1636Z9Z12Z + H2O => D-Galactose + mgdg1836Z9Z12Z1636Z9Z12Z in the chloroplast. MGDG1836Z9Z12Z1636Z9Z12ZHLA, encoded by Pren_g00737.
- 1octadecetri(9Z12Z15Z)g3p + acoa1636Z9Z12Z => 12dgr1839Z12Z15Z1636Z9Z12Zg3p + CoA in the chloroplast. 12dgr1839Z12Z15Z1636Z9Z12Zg3p_ACYLTRANSFERASE1, encoded by Pren_g04974 or Pren_g07894.
- 12dgr1839Z12Z15Z1636Z9Z12Zg3p + H2O => 12dgr1839Z12Z15Z1636Z9Z12Z + Phosphate in the chloroplast. 12dgr1839Z12Z15Z1636Z9Z12Z_PHOSPHATIDATEPHOSPHATASE1, encoded by Pren_g08380.
- 12dgr1839Z12Z15Z1636Z9Z12Z + UDP-galactose => 2 H+ + mgdg1839Z12Z15Z1636Z9Z12Z + UDP in the chloroplast. MGDG1839Z12Z15Z1636Z9Z12Z_SYN, encoded by Pren_g00737.
- mgdg1839Z12Z15Z1636Z9Z12Z + UDP-galactose => dgdg1839Z12Z15Z1636Z9Z12Z + UDP in the chloroplast. DGDG1839Z12Z15Z1636Z9Z12Z_SYN, encoded by Pren_g05426 or Pren_g06195 or Pren_g10304 or Pren_g11310.
- dgdg1839Z12Z15Z1636Z9Z12Z + 2 H2O => ac1636Z9Z12Z + dggl + 2 H+ + alpha-Linolenic acid, C18:3, n-3 in the chloroplast. MGDG1839Z12Z15Z1636Z9Z12Z, encoded by Pren_g05426 or Pren_g06195 or Pren_g10304 or Pren_g11310.
- dgdg1839Z12Z15Z1636Z9Z12Z + H2O => D-Galactose + mgdg1839Z12Z15Z1636Z9Z12Z in the chloroplast. MGDG1839Z12Z15Z1636Z9Z12ZHLA, encoded by Pren_g00737.
- acoa1636Z9Z12Z [chloroplast] <=> acoa1636Z9Z12Z [cytosol]. ACOA1636Z9Z12Z_TrC, no gene assigned.
- dgdg1601826Z9Z + H2O => D-Galactose + mgdg1601826Z9Z in the chloroplast. MGDG1601826Z9ZHLA, encoded by Pren_g00737.
- acoa1826Z9Z [chloroplast] <=> acoa1826Z9Z [cytosol]. ACOA1826Z9Z_TrC, no gene assigned.
- 1-hexadecanoyl-sn-glycerol 3-phosphate + acoa1826Z9Z => 12dgr1601826Z9Zg3p + CoA in the cytosol. 12DGR1601826Z9ZG3P_ACYLTRANSFERASE, encoded by Pren_g00594 or Pren_g01663.
- 12dgr1601826Z9Zg3p + H2O => 12dgr1601826Z9Z + Phosphate in the cytosol. 12DGR1601826Z9ZG3P_PHOSPHATIDATEPHOSPHATASE, encoded by Pren_g08380.
- 12dgr1601826Z9Z + H2O => ac1826Z9Z + 1-monoacylglycerol (16:0) in the cytosol. DAG1601826Z9Z_ACHYD, encoded by (Pren_g04604 or Pren_g11687 or Pren_g11108 or Pren_g06074) and (Pren_g09565 or Pren_g04376).
- ac1826Z9Z + 2 Reduced ferredoxin + 2 H+ + O2 => 2 Oxidized ferredoxin + 2 H2O + alpha-Linolenic acid, C18:3, n-3 in the cytosol. DESATAC1839Z12Z15Z[c], encoded by Pren_g05528 or Pren_g11208.
- 2 Reduced ferredoxin + 2 H+ + alpha-Linolenic acid, C18:3, n-3 + O2 => ac1846Z9Z12Z15Z + 2 Oxidized ferredoxin + 2 H2O in the cytosol. DESATAC1846Z9Z12Z15Z[c], encoded by Pren_g05528 or Pren_g11208.
- ac1846Z9Z12Z15Z [cytosol] <=> ac1846Z9Z12Z15Z [chloroplast]. AC1846Z9Z12Z15Z_TrH, no gene assigned.
- 12dgr1601826Z9Z + cdpchol => CMP + H+ + pchol1601826Z9Z in the cytosol. PCHOL1601826Z9Z_SYN, encoded by Pren_g00804 or Pren_g01880.
- 2 H2O + pchol1601826Z9Z => ac1826Z9Z + D-glyceraldehyde 3-phosphate + Hexadecanoate (n-C16:0) in the cytosol. PCHOL1601826Z9Z_ACYLHYDROLASE, encoded by Pren_g05409 or Pren_g11327.
- ATP + CoA + Hexadecanoate (n-C16:0) => AMP + Palmitoyl-CoA (n-C16:0CoA) + Diphosphate in the cytosol. Palmitate:CoA ligase (AMP-forming) (EC 6.2.1.3), encoded by Pren_g07554 or Pren_g02750 or Pren_g08105 or Pren_g07010 or Pren_g08439 or Pren_g07979 or Pren_g02750 or Pren_g08105 or Pren_g07010 or Pren_g08439 or Pren_g03349 or Pren_g02750 or Pren_g08105 or Pren_g07010 or Pren_g08439.
- Malonyl-CoA + Palmitoyl-CoA (n-C16:0CoA) => 3-Oxooctadecanoyl-CoA + CO2 + CoA in the cytosol. 3-oxoacyl-CoA synthase (18:0) (EC 2.3.1.199), encoded by Pren_g01264 or Pren_g05151 or Pren_g05150.
- 3-Oxooctadecanoyl-CoA + NADPH => 3-Hydroxyoctadecanoyl-CoA + NADP+ in the cytosol. 3-oxoacyl-CoA reductase (18:0) (EC 1.1.1.330), encoded by Pren_g04811 or Pren_g07736.
- 3-Hydroxyoctadecanoyl-CoA => H2O + (2E)-Octadecenoyl-CoA in the cytosol. 3-hydroxyacyl-CoA dehydratase (18:1(2E)) (EC 4.2.1.134, 4.2.1.17), encoded by Pren_g00751.
- FADH2 + (2E)-Octadecenoyl-CoA => FAD + Stearoyl-CoA (n-C18:0CoA) in the cytosol. Acyl-CoA dehydrogenase (18:0), encoded by Pren_g10443 or Pren_g11645.
- 2 Ferrocytochrome b5 + 2 H+ + O2 + Stearoyl-CoA (n-C18:0CoA) => 2 Ferricytochrome b5 + 2 H2O + (9Z)-octadecenoyl-coa in the cytosol. stearoyl-CoA_delta9-desaturase (EC 1.14.19.1), encoded by Pren_g09798.
- H2O + (9Z)-octadecenoyl-coa => CoA + octadecenoate (18:1(9Z)) in the cytosol. fatty-acyl-CoA hydrolase (18:1(9Z)), no gene assigned.
- H2O + Stearoyl-CoA (n-C18:0CoA) => CoA + octadecanoate (n-C18:0) in the cytosol. stearoyl-CoA_hydrolase (EC 3.1.2.2), encoded by Pren_g04655 or Pren_g11096 or Pren_g07576.
- 2 Reduced ferredoxin + 2 H+ + O2 + octadecanoate (n-C18:0) => ac18112Z + 2 Oxidized ferredoxin + 2 H2O in the cytosol. DESATAC18112Z[c], encoded by Pren_g05528 or Pren_g11208.
- ac18112Z + 2 Reduced ferredoxin + 2 H+ + O2 => ac18212Z15Z + 2 Oxidized ferredoxin + 2 H2O in the cytosol. DESATAC18212Z15Z[c], encoded by Pren_g03010 or Pren_g06808.
- ac18212Z15Z + 2 Reduced ferredoxin + 2 H+ + O2 => ac18312Z15Z18Z + 2 Oxidized ferredoxin + 2 H2O in the cytosol. DESATAC18312Z15Z18Z[c], encoded by Pren_g05528 or Pren_g11208.
- 2 Reduced ferredoxin + 2 H+ + O2 + octadecanoate (n-C18:0) => ac1819Z + 2 Oxidized ferredoxin + 2 H2O in the cytosol. DESATAC1819Z[c], encoded by Pren_g03010 or Pren_g06808.
- ac1819Z + 2 Reduced ferredoxin + 2 H+ + O2 => ac1826Z9Z + 2 Oxidized ferredoxin + 2 H2O in the cytosol. DESATAC1826Z9Z[c], encoded by Pren_g03010 or Pren_g06808.
- 2 Reduced ferredoxin + 2 H+ + O2 + octadecanoate (n-C18:0) => ac1815Z + 2 Oxidized ferredoxin + 2 H2O in the cytosol. DESATAC1815Z[c], encoded by Pren_g04655 or Pren_g11096 or Pren_g07576.
- ac1815Z + 2 Reduced ferredoxin + 2 H+ + O2 => ac1826Z9Z + 2 Oxidized ferredoxin + 2 H2O in the cytosol. DESATAC1825Z9Z[c], encoded by Pren_g04655 or Pren_g11096 or Pren_g07576.
- ac1826Z9Z + 2 Reduced ferredoxin + 2 H+ + O2 => 2 Oxidized ferredoxin + 2 H2O + pinolenic acid (18:3(5Z,9Z,12Z)) in the cytosol. DESATAC1835Z9Z12Z[c], encoded by Pren_g04655 or Pren_g11096 or Pren_g07576.
- ATP + CoA + pinolenic acid (18:3(5Z,9Z,12Z)) => AMP + pinolenyl-coa + Diphosphate in the cytosol. Pinolenic acid:CoA ligase (AMP-forming), encoded by Pren_g07554 or Pren_g02750 or Pren_g08105 or Pren_g07010 or Pren_g08439 or Pren_g07979 or Pren_g02750 or Pren_g08105 or Pren_g07010 or Pren_g08439 or Pren_g03349 or Pren_g02750 or Pren_g08105 or Pren_g07010 or Pren_g08439.
- 2 Reduced ferredoxin + 2 H+ + O2 + pinolenic acid (18:3(5Z,9Z,12Z)) => coniferonic acid (18:4(5Z,9Z,12Z,15Z)) + 2 Oxidized ferredoxin + 2 H2O in the cytosol. DESATAC1845Z9Z12Z15Z[c], encoded by Pren_g04655 or Pren_g11096 or Pren_g07576.
- ATP + coniferonic acid (18:4(5Z,9Z,12Z,15Z)) + CoA => AMP + coniferonyl-coa + Diphosphate in the cytosol. Coniferonic acid:CoA ligase (AMP-forming), encoded by Pren_g07554 or Pren_g02750 or Pren_g08105 or Pren_g07010 or Pren_g08439 or Pren_g07979 or Pren_g02750 or Pren_g08105 or Pren_g07010 or Pren_g08439 or Pren_g03349 or Pren_g02750 or Pren_g08105 or Pren_g07010 or Pren_g08439.
- Stearoyl-CoA (n-C18:0CoA) [chloroplast] <=> Stearoyl-CoA (n-C18:0CoA) [cytosol]. stcoa_TRANSFERASE1, no gene assigned.
- NADH + O2 + Stearoyl-CoA (n-C18:0CoA) => acoa1816Z + 2 H2O + NAD+ in the cytosol. DESAT1816Zc, encoded by Pren_g04655 or Pren_g11096 or Pren_g07576.
- acoa1816Z [cytosol] <=> acoa1816Z [chloroplast]. acoa1816Z_TRANSFERASE1, no gene assigned.
- acoa1816Z + NADH + O2 => acoa1823Z6Z + 2 H2O + NAD+ in the chloroplast. DESAT1823Z6Z, encoded by Pren_g04655 or Pren_g11096 or Pren_g07576.
- 2 Ferrocytochrome b5 + 2 H+ + O2 + Stearoyl-CoA (n-C18:0CoA) => 2 Ferricytochrome b5 + 2 H2O + (11Z)-octadecenoyl-coa in the cytosol. stearoyl-CoA_delta9-desaturase, encoded by Pren_g09798.
- H2O + Palmitoyl-CoA (n-C16:0CoA) => CoA + Hexadecanoate (n-C16:0) in the cytosol. palmitoyl-CoA hydrolase (16:0) (EC 3.1.2.2, 3.1.2.22), encoded by Pren_g07619 or Pren_g04698.
- 2 Reduced ferredoxin + 2 H+ + Hexadecanoate (n-C16:0) + O2 => ac16112Z + 2 Oxidized ferredoxin + 2 H2O in the cytosol. DESATAC16112Z[c], encoded by Pren_g05528 or Pren_g11208.
- 2 Reduced ferredoxin + 2 H+ + Hexadecanoate (n-C16:0) + O2 => ac16115Z + 2 Oxidized ferredoxin + 2 H2O in the cytosol. DESATAC16115Z[c], encoded by Pren_g05528 or Pren_g11208.
- 2 Reduced ferredoxin + 2 H+ + Hexadecanoate (n-C16:0) + O2 => ac1616Z + 2 Oxidized ferredoxin + 2 H2O in the cytosol. DESATAC1616Z[c], encoded by Pren_g05528 or Pren_g11208.
- ac1616Z [cytosol] <=> ac1616Z [chloroplast]. AC1616Z_TrH, no gene assigned.
- 2 Reduced ferredoxin + 2 H+ + Hexadecanoate (n-C16:0) + O2 => ac1619Z + 2 Oxidized ferredoxin + 2 H2O in the cytosol. DESATAC1619Z[c], encoded by Pren_g05528 or Pren_g11208.
- ac1619Z + 2 Reduced ferredoxin + 2 H+ + O2 => ac1626Z9Z + 2 Oxidized ferredoxin + 2 H2O in the cytosol. DESATAC1626Z9Z[c], encoded by Pren_g05528 or Pren_g11208.
- ac1626Z9Z + 2 Reduced ferredoxin + 2 H+ + O2 => ac1636Z9Z12Z + 2 Oxidized ferredoxin + 2 H2O in the cytosol. DESATAC1636Z9Z12Z[c], encoded by Pren_g05528 or Pren_g11208.
- ac1619Z + 2 Reduced ferredoxin + 2 H+ + O2 => ac1629Z12Z + 2 Oxidized ferredoxin + 2 H2O in the cytosol. DESATAC1629Z12Z[c], encoded by Pren_g05528 or Pren_g11208.
- 1-hexadecanoyl-sn-glycerol 3-phosphate + Palmitoyl-CoA (n-C16:0CoA) => 12dgr160160g3p + CoA in the cytosol. 12DGR160160G3P_ACYLTRANSFERASE, encoded by Pren_g00594 or Pren_g01663.
- 12dgr160160g3p + H2O => 12dgr160160 + Phosphate in the cytosol. 12DGR160160G3P_PHOSPHATIDATEPHOSPHATASE, encoded by Pren_g08380.
- 12dgr160160 + H2O => Hexadecanoate (n-C16:0) + 1-monoacylglycerol (16:0) in the cytosol. DAG160160_ACHYD, encoded by (Pren_g04604 or Pren_g11687 or Pren_g11108 or Pren_g06074) and (Pren_g09565 or Pren_g04376).
- 1heptdece(9Z)g3p + Palmitoyl-CoA (n-C16:0CoA) => 12dgr1719Z160g3p + CoA in the cytosol. 12DGR1719Z160G3P_ACYLTRANSFERASE, encoded by Pren_g00594 or Pren_g01663.
- 12dgr1719Z160g3p + H2O => 12dgr1719Z160 + Phosphate in the cytosol. 12DGR1719Z160G3P_PHOSPHATIDATEPHOSPHATASE, encoded by Pren_g08380.
- 12dgr1719Z160 + cdpchol => CMP + H+ + pchol1719Z160 in the cytosol. PCHOL1719Z160_SYN, encoded by Pren_g00804 or Pren_g01880.
- 2 H2O + pchol1719Z160 => ac1719Z + D-glyceraldehyde 3-phosphate + Hexadecanoate (n-C16:0) in the cytosol. PCHOL1719Z160_ACYLHYDROLASE, encoded by Pren_g05409 or Pren_g11327.
- ac1719Z [cytosol] <=> ac1719Z [chloroplast]. AC1719Z_TrH, no gene assigned.
- ac1719Z + ATP + CoA => acoa1719Z + AMP + Diphosphate in the chloroplast. AC1719Z_OXIDATION, encoded by Pren_g02054 or Pren_g01346.
- acoa1719Z + Glycerol 3-phosphate => 1heptdece(9Z)g3p + CoA in the chloroplast. 1HEPTDECE(9Z)G3P_ACYLTRANSFERASE1, encoded by Pren_g04974 or Pren_g07894.
- 1heptdece(9Z)g3p + acoa1716Z => 12dgr1719Z1716Zg3p + CoA in the chloroplast. 12DGR1719Z1716ZG3P_ACYLTRANSFERASE1, encoded by Pren_g04974 or Pren_g07894.
- 12dgr1719Z1716Zg3p + H2O => 12dgr1719Z1716Z + Phosphate in the chloroplast. 12DGR1719Z1716Z_PHOSPHATIDATEPHOSPHATASE1, encoded by Pren_g08380.
- 1heptdece(9Z)g3p + acoa1716Z => CoA + pa1719Z1716Z in the chloroplast. AGPAT1719Z1716Z[h], encoded by Pren_g10940 or Pren_g08887.
- CTP + pa1719Z1716Z => cdp12dgr1719Z1716Z + Diphosphate in the chloroplast. CDPDAGS1719Z1716Z, encoded by Pren_g08380 or Pren_g07068.
- cdp12dgr1719Z1716Z + pg1719Z1716Z => clpn1719Z1716Z1719Z1716Z + CMP in the chloroplast. CLPN1719Z1716Z1719Z1716Z_SYN, encoded by Pren_g00209.
- clpn1719Z1716Z1719Z1716Z + H2O => pa1719Z1716Z + pg1719Z1716Z in the chloroplast. CLPN1719Z1716Z1719Z1716ZHYDROLASE, encoded by Pren_g05329 or Pren_g11409.
- cdp12dgr1719Z1716Z + Glycerol 3-phosphate => CMP + pgp1719Z1716Z in the chloroplast. PGPS1719Z1716ZH, encoded by Pren_g08380 or Pren_g07068.
- H2O + pgp1719Z1716Z => 2 H+ + pg1719Z1716Z + Phosphate in the chloroplast. PGPP1719Z1716ZH, encoded by Pren_g01867 and Pren_g00791.
- 1heptdece(9Z)g3p + acoa1719Z => CoA + pa1719Z1719Z in the chloroplast. AGPAT1719Z1719Z[h], encoded by Pren_g10940 or Pren_g08887.
- CTP + pa1719Z1719Z => cdp12dgr1719Z1719Z + Diphosphate in the chloroplast. CDPDAGS1719Z1719Z, encoded by Pren_g08380 or Pren_g07068.
- cdp12dgr1719Z1719Z + pg1719Z1719Z => clpn1719Z1719Z1719Z1719Z + CMP in the chloroplast. CLPN1719Z1719Z1719Z1719Z_SYN, encoded by Pren_g00209.
- clpn1719Z1719Z1719Z1719Z + H2O => pa1719Z1719Z + pg1719Z1719Z in the chloroplast. CLPN1719Z1719Z1719Z1719ZHYDROLASE, encoded by Pren_g05329 or Pren_g11409.
- cdp12dgr1719Z1719Z + Glycerol 3-phosphate => CMP + pgp1719Z1719Z in the chloroplast. PGPS1719Z1719ZH, encoded by Pren_g08380 or Pren_g07068.
- H2O + pgp1719Z1719Z => 2 H+ + pg1719Z1719Z + Phosphate in the chloroplast. PGPP1719Z1719ZH, encoded by Pren_g01867 and Pren_g00791.
- 1heptdece(9Z)g3p + linoleic coenzyme A => CoA + pa1719Z1829Z12Z in the chloroplast. AGPAT1719Z1829Z12Z[h], encoded by Pren_g10940 or Pren_g08887.
- CTP + pa1719Z1829Z12Z => cdp12dgr1719Z1829Z12Z + Diphosphate in the chloroplast. CDPDAGS1719Z1829Z12Z, encoded by Pren_g08380 or Pren_g07068.
- cdp12dgr1719Z1829Z12Z + pg1719Z1829Z12Z => clpn1719Z1829Z12Z1719Z1829Z12Z + CMP in the chloroplast. CLPN1719Z1829Z12Z1719Z1829Z12Z_SYN, encoded by Pren_g00209.
- clpn1719Z1829Z12Z1719Z1829Z12Z + H2O => pa1719Z1829Z12Z + pg1719Z1829Z12Z in the chloroplast. CLPN1719Z1829Z12Z1719Z1829Z12ZHYDROLASE, encoded by Pren_g05329 or Pren_g11409.
- cdp12dgr1719Z1829Z12Z + Glycerol 3-phosphate => CMP + pgp1719Z1829Z12Z in the chloroplast. PGPS1719Z1829Z12ZH, encoded by Pren_g08380 or Pren_g07068.
- H2O + pgp1719Z1829Z12Z => 2 H+ + pg1719Z1829Z12Z + Phosphate in the chloroplast. PGPP1719Z1829Z12ZH, encoded by Pren_g01867 and Pren_g00791.
- 12dgr2001123Z6Z + acoa1719Z => CoA + Triacylglycerol (20:0/11:2(3Z6Z)/17:1(9Z)) in the chloroplast. TG2001123Z6Z1719Z, encoded by Pren_g03772 or Pren_g12060.
- Palmitoyl-CoA (n-C16:0CoA) [cytosol] <=> Palmitoyl-CoA (n-C16:0CoA) [endoplasmic reticulum]. pmtcoa_TRANSFERASE3, no gene assigned.
- Palmitoyl-CoA (n-C16:0CoA) + Sphinganine => CoA + dhcrm160160 + H+ in the endoplasmic reticulum. DHCER160_160, encoded by Pren_g03182 or Pren_g06639.
- dhcrm160160 + 2 H+ + NADPH + O2 => crm160160 + 2 H2O + NADP+ in the endoplasmic reticulum. CER160_160_SYN, encoded by Pren_g11156 or Pren_g08681.
- Palmitoyl-CoA (n-C16:0CoA) + Sphinganine => CoA + dhcrm160180 in the endoplasmic reticulum. DHCER160_180, encoded by Pren_g03182 or Pren_g06639.
- dhcrm160180 + 2 H+ + NADPH + O2 => crm160180 + 2 H2O + NADP+ in the endoplasmic reticulum. CER160_180_SYN, encoded by Pren_g11156 or Pren_g08681.
- Palmitoyl-CoA (n-C16:0CoA) + Sphinganine => CoA + dhcrm200160 + H+ in the endoplasmic reticulum. DHCER200_160, encoded by Pren_g03182 or Pren_g06639.
- dhcrm200160 + 2 H+ + NADPH + O2 => crm200160 + 2 H2O + NADP+ in the endoplasmic reticulum. CER200_160_SYN, encoded by Pren_g11156 or Pren_g08681.
- NADP+ + Palmitoyl-CoA (n-C16:0CoA) => trans-Hexadec-2-enoyl-CoA + NADPH in the cytosol. trans-2-enoyl-CoA reductase (NADPH) (C16:0), encoded by Pren_g07379 or Pren_g03662.
- 1octadecedi(6Z9Z)g3p + acoa1826Z9Z => 12dgr1826Z9Z1826Z9Zg3p + CoA in the cytosol. 12DGR1826Z9Z1826Z9ZG3P_ACYLTRANSFERASE, encoded by Pren_g00594 or Pren_g01663.
- 12dgr1826Z9Z1826Z9Zg3p + H2O => 12dgr1826Z9Z1826Z9Z + Phosphate in the cytosol. 12DGR1826Z9Z1826Z9ZG3P_PHOSPHATIDATEPHOSPHATASE, encoded by Pren_g08380.
- 12dgr1826Z9Z1826Z9Z + cdpchol => CMP + H+ + pchol1826Z9Z1826Z9Z in the cytosol. PCHOL1826Z9Z1826Z9Z_SYN, encoded by Pren_g00804 or Pren_g01880.
- 2 H2O + pchol1826Z9Z1826Z9Z => 2 ac1826Z9Z + D-glyceraldehyde 3-phosphate in the cytosol. PCHOL1826Z9Z1826Z9Z_ACYLHYDROLASE, encoded by Pren_g05409 or Pren_g11327.
- 1octadecedi(9Z12Z)g3p + acoa1826Z9Z => 12dgr1829Z12Z1826Z9Zg3p + CoA in the cytosol. 12DGR1829Z12Z1826Z9ZG3P_ACYLTRANSFERASE, encoded by Pren_g00594 or Pren_g01663.
- 12dgr1829Z12Z1826Z9Zg3p + H2O => 12dgr1829Z12Z1826Z9Z + Phosphate in the cytosol. 12DGR1829Z12Z1826Z9ZG3P_PHOSPHATIDATEPHOSPHATASE, encoded by Pren_g08380.
- 12dgr1829Z12Z1826Z9Z + cdpchol => CMP + H+ + pchol1829Z12Z1826Z9Z in the cytosol. PCHOL1829Z12Z1826Z9Z_SYN, encoded by Pren_g00804 or Pren_g01880.
- 2 H2O + pchol1829Z12Z1826Z9Z => ac1826Z9Z + ac1829Z12Z + D-glyceraldehyde 3-phosphate in the cytosol. PCHOL1829Z12Z1826Z9Z_ACYLHYDROLASE, encoded by Pren_g05409 or Pren_g11327.
- acoa1826Z9Z + Glycerol 3-phosphate => 1octadecedi(6Z9Z)g3p + CoA in the cytosol. 1OCTADECEDI(6Z9Z)G3P_ACYLTRANSFERASE, encoded by Pren_g00594 or Pren_g01663.
- dgdg1819Z1829Z12Z + H2O => D-Galactose + mgdg1819Z1829Z12Z in the chloroplast. MGDG1819Z1829Z12ZHLA, encoded by Pren_g00737.
- 1octadece(9Z)g3p + acoa2219Z => CoA + pa1819Z2219Z in the chloroplast. AGPAT1819Z2219Z[h], encoded by Pren_g10940 or Pren_g08887.
- CTP + pa1819Z2219Z => cdp12dgr1819Z2219Z + Diphosphate in the chloroplast. CDPDAGS1819Z2219Z, encoded by Pren_g08380 or Pren_g07068.
- cdp12dgr1819Z2219Z + myo-Inositol => CMP + pail1819Z2219Z in the chloroplast. CDIPT1819Z2219Zh, encoded by Pren_g08380 or Pren_g07068.
- ATP + pail1819Z2219Z => ADP + H+ + pail3p1819Z2219Z in the chloroplast. PAIL3P1819Z2219Z_KINASE, encoded by Pren_g06000 or Pren_g02202.
- H2O + pail3p1819Z2219Z => pail1819Z2219Z + Phosphate in the chloroplast. PAIL1819Z2219Z, encoded by Pren_g07345 or Pren_g08889 or Pren_g08050.
- ATP + pail1819Z2219Z => ADP + H+ + pail4p1819Z2219Z in the chloroplast. PAIL4P1819Z2219Z, encoded by Pren_g05312 and Pren_g05623 and Pren_g04727.
- ATP + pail4p1819Z2219Z => ADP + H+ + pail34p1819Z2219Z in the chloroplast. PAIL34P1819Z2219Z, encoded by Pren_g05312 and Pren_g05623 and Pren_g04727.
- H2O + pail34p1819Z2219Z => pail4p1819Z2219Z + Phosphate in the chloroplast. PAIL34P1819Z2219Z_PHOSPHATASE, encoded by Pren_g06108 or Pren_g10217.
- ATP + pail4p1819Z2219Z => ADP + H+ + pail45p1819Z2219Z in the chloroplast. PAIL45P1819Z2219Z_KINASE, encoded by Pren_g03383 or Pren_g06439.
- H2O + pail45p1819Z2219Z => 12dgr1819Z2219Z + 1D-myo-Inositol 1,4,5-trisphosphate in the chloroplast. 12DGR1819Z2219Z_PI, encoded by Pren_g10621.
- ATP + pail45p1819Z2219Z => ADP + H+ + pail345p1819Z2219Z in the chloroplast. PAIL345P1819Z2219Z, encoded by Pren_g03383 or Pren_g06439.
- H2O + pail345p1819Z2219Z => pail45p1819Z2219Z + Phosphate in the chloroplast. PAIL345P1819Z2219Z_PTEN, encoded by Pren_g06108 or Pren_g10217.
- H2O + pail45p1819Z2219Z => pail5p1819Z2219Z + Phosphate in the chloroplast. PAIL5P1819Z2219Z, encoded by Pren_g06108 or Pren_g10217.
- ATP + pail5p1819Z2219Z => ADP + H+ + pail45p1819Z2219Z in the chloroplast. PAIL45P1819Z2219Z, encoded by Pren_g05312 and Pren_g05623 and Pren_g04727.
- ATP + pail3p1819Z2219Z => ADP + H+ + pail35p1819Z2219Z in the chloroplast. PAIL35P1819Z2219Z, encoded by Pren_g02946 or Pren_g00418.
- H2O + pail35p1819Z2219Z => pail3p1819Z2219Z + Phosphate in the chloroplast. PAIL3P1819Z2219Z, encoded by Pren_g06108 or Pren_g10217.
- H2O + pail35p1819Z2219Z => pail5p1819Z2219Z + Phosphate in the chloroplast. PAIL5P1819Z2219Z_PHOSPHATASE, encoded by Pren_g06108 or Pren_g10217.
- acoa1819Z [cytosol] <=> acoa1819Z [chloroplast]. acoa1819Z_TRANSFERASE1, no gene assigned.
- 1hdece(9Z)g3p + acoa1819Z => CoA + pa1619Z1819Z in the chloroplast. AGPAT1619Z1819Z[h], encoded by Pren_g10940 or Pren_g08887.
- CTP + pa1619Z1819Z => cdp12dgr1619Z1819Z + Diphosphate in the chloroplast. CDPDAGS1619Z1819Z, encoded by Pren_g08380 or Pren_g07068.
- cdp12dgr1619Z1819Z + pg1619Z1819Z => clpn1619Z1819Z1619Z1819Z + CMP in the chloroplast. CLPN1619Z1819Z1619Z1819Z_SYN, encoded by Pren_g00209.
- clpn1619Z1819Z1619Z1819Z + H2O => pa1619Z1819Z + pg1619Z1819Z in the chloroplast. CLPN1619Z1819Z1619Z1819ZHYDROLASE, encoded by Pren_g05329 or Pren_g11409.
- cdp12dgr1619Z1819Z + Glycerol 3-phosphate => CMP + pgp1619Z1819Z in the chloroplast. PGPS1619Z1819ZH, encoded by Pren_g08380 or Pren_g07068.
- H2O + pgp1619Z1819Z => 2 H+ + pg1619Z1819Z + Phosphate in the chloroplast. PGPP1619Z1819ZH, encoded by Pren_g01867 and Pren_g00791.
- 12dgr1626Z9Z1123Z6Z + acoa1819Z => CoA + Triacylglycerol (16:2(6Z9Z)/11:2(3Z6Z)/18:1(9Z)) in the chloroplast. TG1626Z9Z1123Z6Z1819Z, encoded by Pren_g03772 or Pren_g12060.
- acoa1819Z + NADH + O2 => 2 H2O + linoleic coenzyme A + NAD+ in the chloroplast. DESAT1829Z12Z, encoded by Pren_g04655 or Pren_g11096 or Pren_g07576.
- Glycerol 3-phosphate + linoleic coenzyme A => 1octadecedi(9Z12Z)g3p + CoA in the chloroplast. 1OCTADECEDI(9Z12Z)G3P_ACYLTRANSFERASE1, encoded by Pren_g04974 or Pren_g07894.
- 1octadecedi(9Z12Z)g3p + acoa1123Z6Z => 12dgr1829Z12Z1123Z6Zg3p + CoA in the chloroplast. 12DGR1829Z12Z1123Z6ZG3P_ACYLTRANSFERASE1, encoded by Pren_g04974 or Pren_g07894.
- 12dgr1829Z12Z1123Z6Zg3p + H2O => 12dgr1829Z12Z1123Z6Z + Phosphate in the chloroplast. 12DGR1829Z12Z1123Z6Z_PHOSPHATIDATEPHOSPHATASE1, encoded by Pren_g08380.
- 12dgr1829Z12Z1123Z6Z + acoa1123Z6Z => CoA + Triacylglycerol (18:2(9Z,12Z)/11:2(3Z6Z)/11:2(3Z6Z)) in the chloroplast. TG1829Z12Z1123Z6Z1123Z6Z, encoded by Pren_g03772 or Pren_g12060.
- 1octadecedi(9Z12Z)g3p + tridccoa => 12dgr1829Z12Z130g3p + CoA in the chloroplast. 12DGR1829Z12Z130G3P_ACYLTRANSFERASE1, encoded by Pren_g04974 or Pren_g07894.
- 12dgr1829Z12Z130g3p + H2O => 12dgr1829Z12Z130 + Phosphate in the chloroplast. 12DGR1829Z12Z130_PHOSPHATIDATEPHOSPHATASE1, encoded by Pren_g08380.
- 1octadecedi(9Z12Z)g3p + Tetradecanoyl-CoA (n-C14:0CoA) => 12dgr1829Z12Z140g3p + CoA in the chloroplast. 12dgr1829Z12Z140g3p_ACYLTRANSFERASE1, encoded by Pren_g04974 or Pren_g07894.
- 12dgr1829Z12Z140g3p + H2O => 12dgr1829Z12Z140 + Phosphate in the chloroplast. 12dgr1829Z12Z140_PHOSPHATIDATEPHOSPHATASE1, encoded by Pren_g08380.
- 12dgr1829Z12Z140 + UDP-galactose => 2 H+ + mgdg1829Z12Z140 + UDP in the chloroplast. MGDG1829Z12Z140_SYN, encoded by Pren_g00737.
- mgdg1829Z12Z140 + UDP-galactose => dgdg1829Z12Z140 + UDP in the chloroplast. DGDG1829Z12Z140_SYN, encoded by Pren_g05426 or Pren_g06195 or Pren_g10304 or Pren_g11310.
- dgdg1829Z12Z140 + 2 H2O => ac1829Z12Z + dggl + 2 H+ + tetradecanoate (n-C14:0) in the chloroplast. MGDG1829Z12Z140, encoded by Pren_g05426 or Pren_g06195 or Pren_g10304 or Pren_g11310.
- ttdca [cytosol] <=> tetradecanoate (n-C14:0) [chloroplast]. AC140_TrH, no gene assigned.
- 2 Reduced ferredoxin [chloroplast] + 2 H+ [cytosol] + O2 [chloroplast] + tetradecanoate (n-C14:0) [chloroplast] => ac1413Z [chloroplast] + 2 Oxidized ferredoxin [chloroplast] + 2 H2O [chloroplast]. DESATAC1413Z[h], encoded by Pren_g03010 or Pren_g06808.
- ac1413Z + ATP + CoA => acoa1413Z + AMP + Diphosphate in the chloroplast. AC1413Z_OXIDATION, encoded by Pren_g02054 or Pren_g01346.
- acoa1413Z [chloroplast] <=> acoa1413Z [cytosol]. ACOA1413Z_TrC, no gene assigned.
- 1-octadecanoyl-sn-glycerol 3-phosphate + acoa1413Z => CoA + pa1801413Z in the chloroplast. AGPAT1801413Z[h], encoded by Pren_g10940 or Pren_g08887.
- H2O + pa1801413Z => 12dgr1801413Z + Phosphate in the chloroplast. 12DGR1801413Z, encoded by Pren_g06374.
- CTP + pa1801413Z => cdp12dgr1801413Z + Diphosphate in the chloroplast. CDPDAGS1801413Z, encoded by Pren_g08380 or Pren_g07068.
- cdp12dgr1801413Z + pg1801413Z => clpn1801413Z1801413Z + CMP in the chloroplast. CLPN1801413Z1801413Z_SYN, encoded by Pren_g00209.
- clpn1801413Z1801413Z + H2O => pa1801413Z + pg1801413Z in the chloroplast. CLPN1801413Z1801413ZHYDROLASE, encoded by Pren_g05329 or Pren_g11409.
- cdp12dgr1801413Z + Glycerol 3-phosphate => CMP + pgp1801413Z in the chloroplast. PGPS1801413ZH, encoded by Pren_g08380 or Pren_g07068.
- H2O + pgp1801413Z => 2 H+ + pg1801413Z + Phosphate in the chloroplast. PGPP1801413ZH, encoded by Pren_g01867 and Pren_g00791.
- 2 Reduced ferredoxin [chloroplast] + 2 H+ [cytosol] + O2 [chloroplast] + tetradecanoate (n-C14:0) [chloroplast] => ac1416Z [chloroplast] + 2 Oxidized ferredoxin [chloroplast] + 2 H2O [chloroplast]. DESATAC1416Z[h], encoded by Pren_g03010 or Pren_g06808.
- ac1416Z + ATP + CoA => acoa1416Z + AMP + Diphosphate in the chloroplast. AC1416Z_OXIDATION, encoded by Pren_g02054 or Pren_g01346.
- 1-octadecanoyl-sn-glycerol 3-phosphate + acoa1416Z => CoA + pa1801416Z in the chloroplast. AGPAT1801416Z[h], encoded by Pren_g10940 or Pren_g08887.
- H2O + pa1801416Z => 12dgr1801416Z + Phosphate in the chloroplast. 12DGR1801416Z, encoded by Pren_g06374.
- CTP + pa1801416Z => cdp12dgr1801416Z + Diphosphate in the chloroplast. CDPDAGS1801416Z, encoded by Pren_g08380 or Pren_g07068.
- cdp12dgr1801416Z + pg1801416Z => clpn1801416Z1801416Z + CMP in the chloroplast. CLPN1801416Z1801416Z_SYN, encoded by Pren_g00209.
- clpn1801416Z1801416Z + H2O => pa1801416Z + pg1801416Z in the chloroplast. CLPN1801416Z1801416ZHYDROLASE, encoded by Pren_g05329 or Pren_g11409.
- cdp12dgr1801416Z + Glycerol 3-phosphate => CMP + pgp1801416Z in the chloroplast. PGPS1801416ZH, encoded by Pren_g08380 or Pren_g07068.
- H2O + pgp1801416Z => 2 H+ + pg1801416Z + Phosphate in the chloroplast. PGPP1801416ZH, encoded by Pren_g01867 and Pren_g00791.
- 12dgr2901123Z6Z + acoa1416Z => CoA + Triacylglycerol (29:0/11:2(3Z6Z)/14:1(6Z)) in the chloroplast. TG2901123Z6Z1416Z, encoded by Pren_g03772 or Pren_g12060.
- 2 Reduced ferredoxin [chloroplast] + 2 H+ [cytosol] + O2 [chloroplast] + tetradecanoate (n-C14:0) [chloroplast] => ac1419Z [chloroplast] + 2 Oxidized ferredoxin [chloroplast] + 2 H2O [chloroplast]. DESATAC1419Z[h], encoded by Pren_g03010 or Pren_g06808.
- ac1419Z + ATP + CoA => acoa1419Z + AMP + Diphosphate in the chloroplast. AC1419Z_OXIDATION, encoded by Pren_g02054 or Pren_g01346.
- 1heptdecag3p + acoa1419Z => 12dgr1701419Zg3p + CoA in the chloroplast. 12DGR1701419ZG3P_ACYLTRANSFERASE1, encoded by Pren_g04974 or Pren_g07894.
- 12dgr1701419Zg3p + H2O => 12dgr1701419Z + Phosphate in the chloroplast. 12DGR1701419Z_PHOSPHATIDATEPHOSPHATASE1, encoded by Pren_g08380.
- 12dgr1701419Z + hpdcacoa => CoA + Triacylglycerol (17:0/14:1(9Z)/17:0) in the chloroplast. TG1701419Z170, encoded by Pren_g03772 or Pren_g12060.
- acoa1419Z + Glycerol 3-phosphate => 1tetradece(9Z)g3p + CoA in the chloroplast. 1TETRADECE(9Z)G3P_ACYLTRANSFERASE1, encoded by Pren_g04974 or Pren_g07894.
- 1tetradece(9Z)g3p + Decanoyl-CoA (n-C10:0CoA) => 12dgr1419Z100g3p + CoA in the chloroplast. 12DGR1419Z100G3P_ACYLTRANSFERASE1, encoded by Pren_g04974 or Pren_g07894.
- 12dgr1419Z100g3p + H2O => 12dgr1419Z100 + Phosphate in the chloroplast. 12DGR1419Z100_PHOSPHATIDATEPHOSPHATASE1, encoded by Pren_g08380.
- 12dgr1419Z100 + acoa1133Z6Z9Z => CoA + Triacylglycerol (14:1(9Z)/10:0/11:3(3Z,6Z,9Z)) in the chloroplast. TAG1419Z1001133Z6Z9Z, encoded by Pren_g04668 or Pren_g07589.
- 1tetradece(9Z)g3p + undeccoa => 12dgr1419Z110g3p + CoA in the chloroplast. 12DGR1419Z110G3P_ACYLTRANSFERASE1, encoded by Pren_g04974 or Pren_g07894.
- 12dgr1419Z110g3p + H2O => 12dgr1419Z110 + Phosphate in the chloroplast. 12DGR1419Z110_PHOSPHATIDATEPHOSPHATASE1, encoded by Pren_g08380.
- 12dgr1419Z110 + acoa1133Z6Z9Z => CoA + Triacylglycerol (14:1(9Z)/11:0/11:3(3Z,6Z,9Z)) in the chloroplast. TAG1419Z1101133Z6Z9Z, encoded by Pren_g04668 or Pren_g07589.
- 1tetradece(9Z)g3p + acoa1116Z => 12dgr1419Z1116Zg3p + CoA in the chloroplast. 12DGR1419Z1116ZG3P_ACYLTRANSFERASE1, encoded by Pren_g04974 or Pren_g07894.
- 12dgr1419Z1116Zg3p + H2O => 12dgr1419Z1116Z + Phosphate in the chloroplast. 12DGR1419Z1116Z_PHOSPHATIDATEPHOSPHATASE1, encoded by Pren_g08380.
- 12dgr1419Z1116Z + acoa1123Z6Z => CoA + Triacylglycerol (14:1(9Z)/11:1(6Z)/11:2(3Z,6Z)) in the chloroplast. TG1419Z1116Z1123Z6Z, encoded by Pren_g03772 or Pren_g12060.
- 1tetradece(9Z)g3p + acoa1119Z => 12dgr1419Z1119Zg3p + CoA in the chloroplast. 12DGR1419Z1119ZG3P_ACYLTRANSFERASE1, encoded by Pren_g04974 or Pren_g07894.
- 12dgr1419Z1119Zg3p + H2O => 12dgr1419Z1119Z + Phosphate in the chloroplast. 12DGR1419Z1119Z_PHOSPHATIDATEPHOSPHATASE1, encoded by Pren_g08380.
- 12dgr1419Z1119Z + acoa1123Z6Z => CoA + Triacylglycerol (14:1(9Z)/11:1(9Z)/11:2(3Z,6Z)) in the chloroplast. TG1419Z1119Z1123Z6Z, encoded by Pren_g03772 or Pren_g12060.
- 1tetradece(9Z)g3p + acoa1123Z6Z => 12dgr1419Z1123Z6Zg3p + CoA in the chloroplast. 12DGR1419Z1123Z6ZG3P_ACYLTRANSFERASE1, encoded by Pren_g04974 or Pren_g07894.
- 12dgr1419Z1123Z6Zg3p + H2O => 12dgr1419Z1123Z6Z + Phosphate in the chloroplast. 12DGR1419Z1123Z6Z_PHOSPHATIDATEPHOSPHATASE1, encoded by Pren_g08380.
- 12dgr1419Z1123Z6Z + acoa1123Z6Z => CoA + Triacylglycerol (14:1(9Z)/11:2(3Z,6Z)/11:2(3Z,6Z)) in the chloroplast. TG1419Z1123Z6Z1123Z6Z, encoded by Pren_g03772 or Pren_g12060.
- 1tetradece(9Z)g3p + nonacoa => 12dgr1419Z90g3p + CoA in the chloroplast. 12DGR1419Z90G3P_ACYLTRANSFERASE1, encoded by Pren_g04974 or Pren_g07894.
- 12dgr1419Z90g3p + H2O => 12dgr1419Z90 + Phosphate in the chloroplast. 12DGR1419Z90_PHOSPHATIDATEPHOSPHATASE1, encoded by Pren_g08380.
- 12dgr1419Z90 + acoa1123Z6Z => CoA + Triacylglycerol (14:1(9Z)/9:0/11:2(3Z,6Z)) in the chloroplast. TG1419Z901123Z6Z, encoded by Pren_g03772 or Pren_g12060.
- 12dgr1419Z90 + nonacoa => CoA + Triacylglycerol (14:1(9Z)/9:0/9:0) in the chloroplast. TG1419Z9090, encoded by Pren_g03772 or Pren_g12060.
- 1-octadecanoyl-sn-glycerol 3-phosphate + acoa1419Z => CoA + pa1801419Z in the chloroplast. AGPAT1801419Z[h], encoded by Pren_g10940 or Pren_g08887.
- H2O + pa1801419Z => 12dgr1801419Z + Phosphate in the chloroplast. 12DGR1801419Z, encoded by Pren_g06374.
- CTP + pa1801419Z => cdp12dgr1801419Z + Diphosphate in the chloroplast. CDPDAGS1801419Z, encoded by Pren_g08380 or Pren_g07068.
- cdp12dgr1801419Z + pg1801419Z => clpn1801419Z1801419Z + CMP in the chloroplast. CLPN1801419Z1801419Z_SYN, encoded by Pren_g00209.
- clpn1801419Z1801419Z + H2O => pa1801419Z + pg1801419Z in the chloroplast. CLPN1801419Z1801419ZHYDROLASE, encoded by Pren_g05329 or Pren_g11409.
- cdp12dgr1801419Z + Glycerol 3-phosphate => CMP + pgp1801419Z in the chloroplast. PGPS1801419ZH, encoded by Pren_g08380 or Pren_g07068.
- H2O + pgp1801419Z => 2 H+ + pg1801419Z + Phosphate in the chloroplast. PGPP1801419ZH, encoded by Pren_g01867 and Pren_g00791.
- 12dgr2819Z1123Z6Z + acoa1419Z => CoA + Triacylglycerol (28:1(9Z)/11:2(3Z6Z)/14:1(9Z)) in the chloroplast. TG2819Z1123Z6Z1419Z, encoded by Pren_g03772 or Pren_g12060.
- 12dgr2901123Z6Z + acoa1419Z => CoA + Triacylglycerol (29:0/11:2(3Z6Z)/14:1(9Z)) in the chloroplast. TG2901123Z6Z1419Z, encoded by Pren_g03772 or Pren_g12060.
- acoa1419Z + NADH + O2 => acoa1426Z9Z + 2 H2O + NAD+ in the chloroplast. DESAT1426Z9Z, encoded by Pren_g04655 or Pren_g11096 or Pren_g07576.
- 1hexacosag3p + acoa1426Z9Z => 12dgr2601426Z9Zg3p + CoA in the chloroplast. 12DGR2601426Z9ZG3P_ACYLTRANSFERASE1, encoded by Pren_g04974 or Pren_g07894.
- 12dgr2601426Z9Zg3p + H2O => 12dgr2601426Z9Z + Phosphate in the chloroplast. 12DGR2601426Z9Z_PHOSPHATIDATEPHOSPHATASE1, encoded by Pren_g08380.
- 1octacosag3p + acoa1426Z9Z => 12dgr2801426Z9Zg3p + CoA in the chloroplast. 12dgr2801426Z9Zg3p_ACYLTRANSFERASE1, encoded by Pren_g04974 or Pren_g07894.
- 12dgr2801426Z9Zg3p + H2O => 12dgr2801426Z9Z + Phosphate in the chloroplast. 12dgr2801426Z9Z_PHOSPHATIDATEPHOSPHATASE1, encoded by Pren_g08380.
- 12dgr2801426Z9Z + UDP-galactose => 2 H+ + mgdg2801426Z9Z + UDP in the chloroplast. MGDG2801426Z9Z_SYN, encoded by Pren_g00737.
- mgdg2801426Z9Z + UDP-galactose => dgdg2801426Z9Z + UDP in the chloroplast. DGDG2801426Z9Z_SYN, encoded by Pren_g05426 or Pren_g06195 or Pren_g10304 or Pren_g11310.
- dgdg2801426Z9Z + 2 H2O => ac1426Z9Z + dggl + 2 H+ + octaac in the chloroplast. MGDG2801426Z9Z, encoded by Pren_g05426 or Pren_g06195 or Pren_g10304 or Pren_g11310.
- ac1426Z9Z + ATP + CoA => acoa1426Z9Z + AMP + Diphosphate in the chloroplast. AC1426Z9Z_OXIDATION, encoded by Pren_g02054 or Pren_g01346.
- 12dgr280110 + acoa1426Z9Z => CoA + Triacylglycerol (28:0/11:0/14:2(6Z9Z)) in the chloroplast. TG2801101426Z9Z, encoded by Pren_g03772 or Pren_g12060.
- 12dgr2901123Z6Z + acoa1426Z9Z => CoA + Triacylglycerol (29:0/11:2(3Z6Z)/14:2(6Z9Z)) in the chloroplast. TG2901123Z6Z1426Z9Z, encoded by Pren_g03772 or Pren_g12060.
- acoa1426Z9Z + NADH + O2 => acoa1433Z6Z9Z + 2 H2O + NAD+ in the chloroplast. DESAT1433Z6Z9Z, encoded by Pren_g04655 or Pren_g11096 or Pren_g07576.
- acoa1426Z9Z + NADH + O2 => acoa1436Z9Z12Z + 2 H2O + NAD+ in the chloroplast. DESAT1436Z9Z12Z, encoded by Pren_g04655 or Pren_g11096 or Pren_g07576.
- 1tricosag3p + acoa1436Z9Z12Z => 12dgr2301436Z9Z12Zg3p + CoA in the chloroplast. 12DGR2301436Z9Z12ZG3P_ACYLTRANSFERASE1, encoded by Pren_g04974 or Pren_g07894.
- 12dgr2301436Z9Z12Zg3p + H2O => 12dgr2301436Z9Z12Z + Phosphate in the chloroplast. 12dgr2301436Z9Z12Z_PHOSPHATIDATEPHOSPHATASE1, encoded by Pren_g08380.
- 12dgr2301436Z9Z12Z + cdpea => CMP + pe2301436Z9Z12Z in the chloroplast. ETHAPT2301436Z9Z12Zh, encoded by Pren_g06295.
- acoa1436Z9Z12Z + NADH + O2 => acoa1443Z6Z9Z12Z + 2 H2O + NAD+ in the chloroplast. DESAT1443Z6Z9Z12Z, encoded by Pren_g04655 or Pren_g11096 or Pren_g07576.
- acoa1443Z6Z9Z12Z [chloroplast] <=> acoa1443Z6Z9Z12Z [cytosol]. ACOA1443Z6Z9Z12Z_TrC, no gene assigned.
- 1-octadecanoyl-sn-glycerol 3-phosphate + acoa1443Z6Z9Z12Z => 12dgr1801443Z6Z9Z12Zg3p + CoA in the cytosol. 12DGR1801443Z6Z9Z12ZG3P_ACYLTRANSFERASE, encoded by Pren_g00594 or Pren_g01663.
- 12dgr1801443Z6Z9Z12Zg3p + H2O => 12dgr1801443Z6Z9Z12Z + Phosphate in the cytosol. 12DGR1801443Z6Z9Z12ZG3P_PHOSPHATIDATEPHOSPHATASE, encoded by Pren_g08380.
- 12dgr1801443Z6Z9Z12Z + cdpchol => CMP + H+ + pchol1801443Z6Z9Z12Z in the cytosol. PCHOL1801443Z6Z9Z12Z_SYN, encoded by Pren_g00804 or Pren_g01880.
- 2 H2O + pchol1801443Z6Z9Z12Z => ac1443Z6Z9Z12Z + D-glyceraldehyde 3-phosphate + octadecanoate (n-C18:0) in the cytosol. PCHOL1801443Z6Z9Z12Z_ACYLHYDROLASE, encoded by Pren_g05409 or Pren_g11327.
- ac1443Z6Z9Z12Z [cytosol] <=> ac1443Z6Z9Z12Z [chloroplast]. AC1443Z6Z9Z12Z_TrH, no gene assigned.
- ac1443Z6Z9Z12Z + ATP + CoA => acoa1443Z6Z9Z12Z + AMP + Diphosphate in the chloroplast. AC1443Z6Z9Z12Z_OXIDATION, encoded by Pren_g02054 or Pren_g01346.
- ac1426Z9Z [cytosol] <=> ac1426Z9Z [chloroplast]. AC1426Z9Z_TrH, no gene assigned.
- ac1426Z9Z [chloroplast] + 2 Reduced ferredoxin [chloroplast] + 2 H+ [cytosol] + O2 [chloroplast] => ac1433Z6Z9Z [chloroplast] + 2 Oxidized ferredoxin [chloroplast] + 2 H2O [chloroplast]. DESATAC1433Z6Z9Z[h], encoded by Pren_g03010 or Pren_g06808.
- ac1426Z9Z [chloroplast] + 2 Reduced ferredoxin [chloroplast] + 2 H+ [cytosol] + O2 [chloroplast] => ac1435Z8Z11Z [chloroplast] + 2 Oxidized ferredoxin [chloroplast] + 2 H2O [chloroplast]. DESATAC1435Z8Z11Z[h], encoded by Pren_g03010 or Pren_g06808.